A KEGG organism pathway
Organism: Amycolatopsis sp. BJA-103 (Prokaryotes > Bacteria > Actinomycetota > Amycolatopsis)
Derived from the reference map by orthology, which does not show that the pathway is active here.

Reaction sequence 1:
(1) Ammonia => L-Glutamine. ATP + L-Glutamate + Ammonia <=> ADP + Orthophosphate + L-Glutamine (R00253, EC 6.3.1.2). Catalysed by glutamine synthetase: BKN51_21615, BKN51_23845, BKN51_40150, BKN51_40205.
(2) L-Glutamine => Carbamoyl phosphate. 2 ATP + L-Glutamine + HCO3- + H2O <=> 2 ADP + Orthophosphate + L-Glutamate + Carbamoyl phosphate (R00575, EC 6.3.5.5). Catalysed by carbamoyl-phosphate synthase large subunit: BKN51_06340, BKN51_03400; carbamoyl-phosphate synthase small subunit: BKN51_06335.
(3) Carbamoyl phosphate => L-Citrulline. Carbamoyl phosphate + L-Ornithine <=> Orthophosphate + L-Citrulline (R01398, EC 2.1.3.3). Catalysed by ornithine carbamoyltransferase: BKN51_08250, BKN51_08535, BKN51_17720.
(4) L-Citrulline => N-(L-Arginino)succinate. ATP + L-Citrulline + L-Aspartate <=> AMP + Diphosphate + N-(L-Arginino)succinate (R01954, EC 6.3.4.5). Catalysed by argininosuccinate synthase: BKN51_03085.
(5) N-(L-Arginino)succinate => L-Arginine. N-(L-Arginino)succinate <=> Fumarate + L-Arginine (R01086, EC 4.3.2.1). Catalysed by argininosuccinate lyase: BKN51_17705.
(6) L-Arginine => CO2 + Ammonia. L-Arginine + 2 H2O <=> L-Ornithine + CO2 + 2 Ammonia (R13308, EC 3.5.3.27). Catalysed by arginine dihydrolase: BKN51_36950, BKN51_19465, BKN51_19845.

Reaction sequence 2:
(1) L-Glutamate => N-Acetyl-L-glutamate. Acetyl-CoA + L-Glutamate <=> CoA + N-Acetyl-L-glutamate (R00259, EC 2.3.1.1). Catalysed by amino-acid N-acetyltransferase: BKN51_03900; glutamate N-acetyltransferase / amino-acid N-acetyltransferase: BKN51_17735; N-acetylglutamate synthase: BKN51_39160.
(2) N-Acetyl-L-glutamate => N-Acetyl-L-glutamate 5-phosphate. ATP + N-Acetyl-L-glutamate <=> ADP + N-Acetyl-L-glutamate 5-phosphate (R02649, EC 2.7.2.8). Catalysed by acetylglutamate kinase: BKN51_17730.
(3) N-Acetyl-L-glutamate 5-phosphate => N-Acetyl-L-glutamate 5-semialdehyde. N-Acetyl-L-glutamate 5-semialdehyde + Orthophosphate + NADP+ <=> N-Acetyl-L-glutamate 5-phosphate + NADPH + H+ (R03443, EC 1.2.1.38). Catalysed by N-acetyl-gamma-glutamyl-phosphate reductase: BKN51_17740.
(4) N-Acetyl-L-glutamate 5-semialdehyde => N-Acetylornithine. N-Acetylornithine + 2-Oxoglutarate <=> N-Acetyl-L-glutamate 5-semialdehyde + L-Glutamate (R02283, EC 2.6.1.11). Catalysed by acetylornithine/N-succinyldiaminopimelate aminotransferase: BKN51_17725.
(5) N-Acetylornithine <=> L-Ornithine. N-Acetylornithine + L-Glutamate <=> L-Ornithine + N-Acetyl-L-glutamate (R02282, EC 2.3.1.35). Catalysed by glutamate N-acetyltransferase / amino-acid N-acetyltransferase: BKN51_17735.

Further reactions:
L-Arginine => L-Ornithine + Urea. L-Arginine + H2O <=> L-Ornithine + Urea (R00551, EC 3.5.3.1). Catalysed by arginase: BKN51_00860, BKN51_19870, BKN51_24070.
L-Glutamate <=> Ammonia. L-Glutamate + NAD+ + H2O <=> 2-Oxoglutarate + Ammonia + NADH + H+ (R00243, EC 1.4.1.2, 1.4.1.3). Catalysed by glutamate dehydrogenase (NAD(P)+): BKN51_11225; glutamate dehydrogenase: BKN51_01715.
L-Glutamate <=> Ammonia. L-Glutamate + NADP+ + H2O <=> 2-Oxoglutarate + Ammonia + NADPH + H+ (R00248, EC 1.4.1.3). Catalysed by glutamate dehydrogenase (NAD(P)+): BKN51_11225.
L-Arginine <=> L-Citrulline. L-Arginine + H2O <=> L-Citrulline + Ammonia (R00552, EC 3.5.3.6). Catalysed by arginine deiminase: BKN51_34780.
L-Arginine <=> L-Citrulline. 2 L-Arginine + 3 Reduced flavodoxin + 4 Oxygen <=> 2 L-Citrulline + 2 Nitric oxide + 3 Oxidized flavodoxin + 4 H2O (R11711, EC 1.14.14.47). Catalysed by nitric-oxide synthase, bacterial: BKN51_07465.
L-Glutamine => Ammonia. L-Glutamine + H2O <=> L-Glutamate + Ammonia (R00256, EC 3.5.1.2, 6.3.5.5). Catalysed by glutaminase: BKN51_18410; carbamoyl-phosphate synthase large subunit: BKN51_06340, BKN51_03400; carbamoyl-phosphate synthase small subunit: BKN51_06335; phosphoribosylformylglycinamidine synthase subunit PurQ / glutaminase: BKN51_32265.
Urea <=> Urea-1-carboxylate. ATP + Urea + HCO3- <=> ADP + Orthophosphate + Urea-1-carboxylate (R00774, EC 6.3.4.6). Catalysed by urea/guanidine carboxylase: BKN51_09155, BKN51_05735.
Urea-1-carboxylate => CO2. Urea-1-carboxylate + H2O <=> 2 CO2 + 2 Ammonia (R00005, EC 3.5.1.54). Catalysed by allophanate hydrolase: BKN51_03945, BKN51_05730.
Urea => Ammonia + HCO3-. Urea + 2 H2O <=> HCO3- + 2 Ammonia (R13420, EC 3.5.1.5). Catalysed by urease subunit alpha: BKN51_29520; urease subunit beta: BKN51_29525; urease subunit gamma: BKN51_29530.
2-Oxoglutarate => L-Glutamate. L-Aspartate + 2-Oxoglutarate <=> Oxaloacetate + L-Glutamate (R00355, EC 2.6.1.1). Catalysed by aspartate aminotransferase: BKN51_20730, BKN51_37280.

Name of this pathway: Arginine biosynthesis - Amycolatopsis sp. BJA-103
KEGG pathway amyb00220
Class: Metabolism > Amino acid metabolism

Modules complete in this genome:
Ornithine biosynthesis, glutamate => ornithine (M00028)
Arginine biosynthesis, ornithine => arginine (M00844)
Ornithine-ammonia cycle (M00978)
